One subsystem of LF_bin_15_pep (JianfengLiu1/Biohydrogen_GEMs_iMeta), a genome-scale metabolic model of an organism or community that the file does not name: 12 reactions and 12 genes.
The model file names no subsystems; reactions are grouped by the subsystem or pathway that their identifiers have in BiGG, VMH, KEGG or MetaCyc, so a group may be only a fragment of its pathway.

1. FRD, EC 1.3.5.1
   FADH2 + Fumarate -> FAD + Succinate  (cytosol)
   Genes: LF_bin_15_GM002085 or (LF_bin_15_GM002085 and LF_bin_15_GM002086)

2. Succinyl-CoA synthetase (ADP-forming), EC 6.2.1.5
   ATP + CoA + Succinate <-> ADP + Phosphate + Succinyl-CoA  (cytosol)
   Genes: LF_bin_15_GM001058 and LF_bin_15_GM001059

3. Fumarate reductase
   Fumarate + Menaquinol 8 -> Menaquinone 8 + Succinate  (cytosol)
   Genes: LF_bin_15_GM002085 or LF_bin_15_GM002086 or (LF_bin_15_GM002085 and LF_bin_15_GM002086)

4. Fumarate reductase, EC 1.3.99.1
   2-Demethylmenaquinol 8 + Fumarate -> 2-Demethylmenaquinone 8 + Succinate  (cytosol)
   Genes: LF_bin_15_GM002085 or LF_bin_15_GM002086 or (LF_bin_15_GM002085 and LF_bin_15_GM002086)

5. Fumarase, EC 4.2.1.2
   Fumarate + H2O <-> L-Malate  (cytosol)
   Genes: LF_bin_15_GM001055 and LF_bin_15_GM001056

6. Malate dehydrogenase, EC 1.1.1.299, 1.1.1.37
   L-Malate + NAD+ <-> H+ + NADH + Oxaloacetate  (cytosol)
   Genes: LF_bin_15_GM000637 or LF_bin_15_GM000686

7. Citrate synthase, EC 2.3.3.1, 2.3.3.16, 2.3.3.3
   Acetyl-CoA + H2O + Oxaloacetate -> Citrate + CoA + H+  (cytosol)

8. Aconitate hydratase, EC 4.2.1.3
   Citrate <-> Isocitrate  (cytosol)
   Genes: LF_bin_15_GM002129 and LF_bin_15_GM002130

9. Isocitrate dehydrogenase (NADP), EC 1.1.1.42
   Isocitrate + NADP+ <-> 2-Oxoglutarate + CO2 + NADPH  (cytosol)
   Genes: LF_bin_15_GM002131

10. 2 oxoglutarate decarboxylase, EC 4.1.1.71
   2-Oxoglutarate + H+ -> CO2 + Succinic semialdehyde  (cytosol)

11. Citrate lyase, EC 4.1.3.6
   Citrate -> Acetate + Oxaloacetate  (cytosol)
   Genes: LF_bin_15_GM002302

12. Succinate dehydrogenase, EC 1.3.5.1
   FADH2 + Fumarate -> FAD + Succinate  (cytosol)
   Genes: LF_bin_15_GM002085 or LF_bin_15_GM002086 or (LF_bin_15_GM002085 and LF_bin_15_GM002086)

Genes: LF_bin_15_GM002129, LF_bin_15_GM002130, LF_bin_15_GM002302, LF_bin_15_GM002085, LF_bin_15_GM002086, LF_bin_15_GM001055, LF_bin_15_GM001056, LF_bin_15_GM002131, LF_bin_15_GM000637, LF_bin_15_GM000686, LF_bin_15_GM001058, LF_bin_15_GM001059

Subsystem: Citric Acid Cycle